Stickland Reaction in an organism or community that the file does not name
Subsystem of SRR9206446.asm1 (Gibbons-Lab/2021_microbiome_course_data), a genome-scale metabolic model of an organism or community that the file does not name. It holds 3 reactions and 2 genes.
The model file names no subsystems; reactions are grouped by the subsystem or pathway that their identifiers have in BiGG, VMH, KEGG or MetaCyc, so a group may be only a fragment of its pathway.

1. Branched-chain-amino-acid transaminase (ILETA2)
   (S)-3-Methyl-2-oxopentanoate + L-Glutamate <-> 2-Oxoglutarate + L-Isoleucine  (cytosol)
   Genes: k141_45_59

2. OIVD2E
   (S)-3-Methyl-2-oxopentanoate + Coenzyme A + 4 H+ + Nicotinamide adenine dinucleotide -> CO2 + 2-methylbutanoyl-CoA + Nicotinamide adenine dinucleotide - reduced  (cytosol)

3. VOR2bE
   3-Methyl-2-oxobutanoate + Coenzyme A + Oxidized ferredoxin -> CO2 + Reduced ferredoxin + H+ + Isobutyryl-CoA  (cytosol)
   Genes: k141_49_49

Genes: k141_45_59, k141_49_49